# Triacylglycerol Degradation TG(18:0/20:0/18:1(11Z)) (SMP0012699, PW013562)

Organism: Arabidopsis thaliana
Category: Metabolite Pathway / Metabolic

## Description
In higher plants, the primary seed storage reserve is triacylglycerol rather than carbohydrates. Thus, triacylglycerol degradation is an important pathway from which plants obtain energy for growth. First, triacylglycerol lipase, an enzyme localized to the oil body (storage vacuole) membrane, catalyzes the conversion of a triglyceride into a 1,2-diglyceride. Second, the predicted enzyme diglyceride lipase (coloured orange in the image) is theorized to catalyze the conversion of a 1,2-diglyceride iinto a 2-acylglycerol. Third, a 2-acylglycerol is spontaneously converted into a 1-monoglyceride. Fourth, acylhydrolase catalyzes the conversion of a 1-monoglyceride into glycerol. Fifth, glycerol kinase catalyzes the conversion of glycerol into glycerol 3-phosphate. Sixth, glycerol-3-phosphate dehydrogenase (coloured dark green in the image), localized to the mitochondrial inner membrane, catalyzes the conversion of glycerol 3-phosphate into glycerone phosphate.

## Proteins
glycerol kinase (NHO1, Q9M8L4); acylhydrolase (DSEL, O49523); glycerol 3-phosphate transporter (?, Z0Z000); glycerol-3-phosphate dehydrogenase (SDP6, Q9SS48); diglyceride lipase (?, Z0Z000); triacylglycerol lipase (SDP1, Q9LZA6)

## Metabolites
Adenosine diphosphate; Adenosine triphosphate; Arachidic acid; DG(18:0/20:0/0:0); Glycerol; Glycerol 3-phosphate; Glycerone phosphate; Hydrogen Ion; MG(0:0/20:0/0:0); MG(20:0/0:0/0:0); Stearic acid; TG(18:0/20:0/18:1(11Z)); Water; an electron-transfer quinone; cis-Vaccenic acid; electron-transfer quinol

## Steps
1. Water + TG(18:0/20:0/18:1(11Z)) => Hydrogen Ion + cis-Vaccenic acid + DG(18:0/20:0/0:0); catalyst: triacylglycerol lipase (SDP1); EC 3.1.1.3
2. Water + DG(18:0/20:0/0:0) => MG(0:0/20:0/0:0) + Stearic acid + Hydrogen Ion; catalyst: diglyceride lipase (?); EC 3.1.1.34/3.1.1.79
3. MG(0:0/20:0/0:0) => MG(20:0/0:0/0:0); spontaneous
4. Water + MG(20:0/0:0/0:0) => Glycerol + Arachidic acid + Hydrogen Ion; catalyst: acylhydrolase (DSEL); EC 3.1.1.23
5. Glycerol + Adenosine triphosphate <=> Adenosine diphosphate + Hydrogen Ion + Glycerol 3-phosphate; catalyst: glycerol kinase (NHO1); EC 2.7.1.30
6. Transport: Glycerol 3-phosphate [Cytosol] => Glycerol 3-phosphate [Mitochondrial Inner Membrane]; transporter: glycerol 3-phosphate transporter (?)
7. Glycerol 3-phosphate + an electron-transfer quinone => Glycerone phosphate + electron-transfer quinol; catalyst: glycerol-3-phosphate dehydrogenase (SDP6); EC 1.1.5.3

## Linked pathways
diacylglycerol and triacylglycerol biosynthesis via TG(18:0/20:0/18:1(11Z))

## References
PMID 22303259, PMID 21477884, PMID 14756771, PMID 12586344, PMID 11130712, PMID 27862469, PMID 11130713